One subsystem of Path2Models BMID000000142321, a genome-scale metabolic model of Enterobacteriaceae bacterium (strain FGI 57): 25 reactions and 43 genes.
The model assigns no subsystems; reactions are grouped by the KEGG pathway of their KEGG reaction, so a group may be only a fragment of its pathway. Arrows are two-way because the pipeline did not curate directions.

- H(+) + oxalatosuccinate(3-) <=> CO(2) + 2-oxoglutarate in the intracellular. oxalosuccinate carboxy-lyase (2-oxoglutarate-forming) (EC 1.1.1.41, 1.1.1.42, 4.1.1.-), encoded by D782_2617. KEGG R00268.
- 2 H(+) + 2-oxoglutarate + Thiamine diphosphate <=> CO(2) + 3-Carboxy-1-hydroxypropyl-ThPP in the intracellular. R00621 (EC 1.2.4.2), encoded by D782_3131 or D782_3130 or D782_3754. KEGG R00621.
- [Dihydrolipoyllysine-residue succinyltransferase] S-succinyldihydrolipoyllysine + Thiamine diphosphate <=> 3-Carboxy-1-hydroxypropyl-ThPP + Enzyme N6-(lipoyl)lysine in the intracellular. R03316 (EC 1.2.4.2), encoded by D782_3131 or D782_3130 or D782_3754. KEGG R03316.
- H(+) + [Dihydrolipoyllysine-residue acetyltransferase] S-acetyldihydrolipoyllysine + Thiamine diphosphate <=> 2-Hydroxyethyl-ThPP + Enzyme N6-(lipoyl)lysine in the intracellular. R03270 (EC 1.2.4.1), encoded by D782_3756 or D782_3754 or D782_3755. KEGG R03270.
- H(+) + H(+) + pyruvate + Thiamine diphosphate <=> CO(2) + 2-Hydroxyethyl-ThPP in the intracellular. pyruvate:thiamin diphosphate acetaldehydetransferase (decarboxylating) (EC 1.2.4.1, 2.2.1.6, 4.1.1.1), encoded by D782_3756 or D782_0026 or D782_0027 or D782_0777 or D782_3791 or D782_3792 or D782_4382 or D782_4383 or D782_3754 or D782_3755. KEGG R00014.
- CO(2) + ADP + phosphoenolpyruvate <=> ATP + oxaloacetate in the intracellular. ATP:oxaloacetate carboxy-lyase (transphosphorylating;phosphoenolpyruvate-forming) (EC 4.1.1.49), encoded by D782_0314 or D782_4406. KEGG R00341.
- H2O + acetyl-CoA(4-) + oxaloacetate <=> H(+) + CoA + citrate in the intracellular. acetyl-CoA:oxaloacetate C-acetyltransferase (thioester-hydrolysing) (EC 2.3.3.1, 2.3.3.3, 4.1.3.7), encoded by D782_2264 or D782_3136 or D782_0732 or D782_0733 or D782_0734. KEGG R00351.
- H2O + cis-aconitate(3-) <=> citrate in the intracellular. citrate hydro-lyase (cis-aconitate-forming) (EC 4.2.1.3, 4.2.1.4), encoded by D782_2428 or D782_3751. KEGG R01325.
- CoA + citrate + ATP <=> acetyl-CoA(4-) + oxaloacetate + ADP + phosphate in the intracellular. acetyl-CoA:oxaloacetate C-acetyltransferase [(pro-S)-carboxymethyl-forming, ADP-phosphorylating] (EC 2.3.3.8, 4.1.3.6), encoded by D782_2264 or D782_3136 or D782_0732 or D782_0733 or D782_0734. KEGG R00352.
- dihydrolipoylprotein + acetyl-CoA(4-) <=> CoA + [Dihydrolipoyllysine-residue acetyltransferase] S-acetyldihydrolipoyllysine in the intracellular. acetyl-CoA:enzyme N6-(dihydrolipoyl)lysine S-acetyltransferase (EC 2.3.1.12), encoded by D782_3755 or D782_3754 or D782_3756. KEGG R02569.
- H(+) + CO(2) + reduced ferredoxin + acetyl-CoA(4-) <=> CoA + oxidized ferredoxin + pyruvate in the intracellular. pyruvate:ferredoxin 2-oxidoreductase (CoA-acetylating) (EC 1.2.7.-, 1.2.7.1), encoded by D782_0578 or D782_0965 or D782_2909 or D782_2994 or D782_3573 or D782_3754 or D782_3755 or D782_3756 or D782_2359. KEGG R01196.
- 2 H(+) + CO(2) + 2 reduced ferredoxin + succinyl-CoA(5-) <=> CoA + 2 oxidized ferredoxin + 2-oxoglutarate in the intracellular. 2-oxoglutarate:ferredoxin oxidoreductase (decarboxylating) (EC 1.2.7.3), encoded by D782_3130 or D782_3131 or D782_3754. KEGG R01197.
- NAD(+) + isocitrate(3-) <=> NADH(2-) + CO(2) + 2-oxoglutarate in the intracellular. Isocitrate:NAD+ oxidoreductase (decarboxylating) (EC 1.1.1.286, 1.1.1.41), encoded by D782_2617. KEGG R00709.
- H(+) + oxaloacetate + GTP <=> CO(2) + GDP(2-) + phosphoenolpyruvate in the intracellular. GTP:oxaloacetate carboxy-lyase (adding GTP;phosphoenolpyruvate-forming) (EC 4.1.1.32), encoded by D782_0314 or D782_4406. KEGG R00431.
- H(+) + CO(2) + phosphoenolpyruvate + IDP <=> ITP(3-) + oxaloacetate in the intracellular. ITP:oxaloacetate carboxy-lyase (adding ITP; phosphoenolpyruvate-forming) (EC 4.1.1.32, 4.1.1.49), encoded by D782_0314 or D782_4406. KEGG R00726.
- H(+) + phosphate + IDP + succinyl-CoA(5-) <=> CoA + succinate(2-) + ITP(3-) in the intracellular. Succinate:CoA ligase (IDP-forming) (EC 6.2.1.4), encoded by D782_3128 or D782_3129. KEGG R00727.
- ADP + phosphate + succinyl-CoA(5-) <=> CoA + succinate(2-) + ATP in the intracellular. Succinate:CoA ligase (ADP-forming) (EC 6.2.1.4, 6.2.1.5), encoded by D782_3128 or D782_3129. KEGG R00405.
- H(+) + CoA + succinate(2-) + GTP <=> GDP(2-) + phosphate + succinyl-CoA(5-) in the intracellular. Succinate:CoA ligase (GDP-forming) (EC 6.2.1.4), encoded by D782_3128 or D782_3129. KEGG R00432.
- dihydrolipoylprotein + succinyl-CoA(5-) <=> CoA + [Dihydrolipoyllysine-residue succinyltransferase] S-succinyldihydrolipoyllysine in the intracellular. succinyl-CoA:enzyme N6-(dihydrolipoyl)lysine S-succinyltransferase (EC 2.3.1.61), encoded by D782_3130 or D782_3131 or D782_3754. KEGG R02570.
- succinate(2-) + Ubiquinone <=> Ubiquinol + fumarate(2-) in the intracellular. Succinate:ubiquinone oxidoreductase (EC 1.3.5.1), encoded by D782_1666 or D782_3132 or D782_3133 or D782_3134 or D782_3135 or D782_4104 or D782_4105 or D782_4106 or D782_4107. KEGG R02164.
- H2O + fumarate(2-) <=> (S)-malate in the intracellular. (S)-malate hydro-lyase (fumarate-forming) (EC 4.2.1.2), encoded by D782_1664 or D782_2063 or D782_2064. KEGG R01082.
- H(+) + NADH(2-) + oxaloacetate <=> NAD(+) + (S)-malate in the intracellular. (S)-malate:NAD+ oxidoreductase (EC 1.1.1.299, 1.1.1.37, 1.1.1.38), encoded by D782_0465. KEGG R00342.
- H(+) + NADH(2-) + Enzyme N6-(lipoyl)lysine <=> dihydrolipoylprotein + NAD(+) in the intracellular. enzyme N6-(dihydrolipoyl)lysine:NAD+ oxidoreductase (EC 1.8.1.4), encoded by D782_3754 or D782_3130 or D782_3131 or D782_3755 or D782_3756. KEGG R07618.
- H(+) + oxalatosuccinate(3-) + NADPH <=> NADP(+) + isocitrate(3-) in the intracellular. Isocitrate:NADP+ oxidoreductase (EC 1.1.1.42), encoded by D782_2617. KEGG R01899.
- H2O + cis-aconitate(3-) <=> isocitrate(3-) in the intracellular. isocitrate hydro-lyase (cis-aconitate-forming) (EC 4.2.1.3), encoded by D782_2428 or D782_3751. KEGG R01900.

Genes: D782_3756, D782_0026, D782_0027, D782_0777, D782_3791, D782_3792, D782_4382, D782_4383, D782_3754, D782_3755, D782_3130, D782_3131, D782_0314, D782_4406, D782_3128, D782_3129, D782_2617, D782_1664, D782_2063, D782_2064, D782_2428, D782_3751, D782_2264, D782_3136, D782_0732, D782_0733, D782_0734, D782_0465, D782_0578, D782_0965, D782_2909, D782_2994, D782_3573, D782_2359, D782_1666, D782_3132, D782_3133, D782_3134, D782_3135, D782_4104, D782_4105, D782_4106, D782_4107

Subsystem: Citrate cycle (TCA cycle)